One subsystem of blankName (QuantitativeBiology/ai-hackathon-humangem), a genome-scale metabolic model of Homo sapiens: 3 reactions and 3 genes.

- 5 H+ + heme + 3 NADPH + 3 O2 => biliverdin + CO + Fe2+ + 3 H2O + 3 NADP+ in the cytosol. Heme Oxygenase 1 (EC 1.14.99.3), encoded by HMOX1 or HMOX2. PMID 16356137.
- bilirubin-monoglucuronoside + UDP-glucuronate => bilirubin-bisglucuronoside + UDP in the endoplasmic reticulum. Bilirubin Di-Glucuronide Production, encoded by UGT1A8. PMID 6806320, 19880533.
- bilirubin + UDP-glucuronate <=> bilirubin-monoglucuronoside + UDP in the cytosol. UDP-Glucuronosyltransferase 1-10 Precursor, Cytosol, no gene assigned. PMID 21749716.

Subsystem: Heme degradation